One subsystem of Reduced_model_CF_ZeLa_P2_Bio147 (LewisLabUCSD/iCHO3K), a genome-scale metabolic model of an organism or community that the file does not name: 1278 reactions and 122 genes (part 8 of 8).

1129. 3-Hydroxyacyl Coenzyme A Dehydrogenase
   nicotinamide adenine dinucleotide + 3(s)-hydroxy-hexacosenoyl coenzyme a → proton + nicotinamide adenine dinucleotide - reduced + 3-oxo-hexacosenoyl coenzyme a  (peroxisome)
   Genes: Ehhadh or Hsd17b4

1130. Acetyl Coenzyme A C-Acyltransferase
   coenzyme a + 3-oxo-hexacosenoyl coenzyme a → acetyl-coa + nervonyl coenzyme a  (peroxisome)
   Genes: LOC100754813 or Myo5b

1131. peroxisomal acyl-CoA thioesterase (C24:1)
   h2o + nervonyl coenzyme a → proton + coenzyme a + nervonate; cis-15-tetracosenoate  (peroxisome)
   Genes: Them5 or LOC100773433

1132. fatty-acid--CoA ligase (n-C24:1)
   coenzyme a + atp c10h12n5o13p3 + nervonate; cis-15-tetracosenoate → diphosphate + amp c10h12n5o7p + nervonyl coenzyme a  (peroxisome)
   Genes: Slc27a1 or Slc27a2 or Slc27a3 or Slc27a4 or Slc27a5 or Slc27a6

1133. Beta Oxidation of Long Chain Fatty Acid
   3 h2o + 3 o2 + 3 coenzyme a + 3 nicotinamide adenine dinucleotide + nervonyl coenzyme a → 3 hydrogen peroxide + 3 proton + 3 acetyl-coa + 3 nicotinamide adenine dinucleotide - reduced + octadecenoyl-coa (n-c18:1coa)  (peroxisome)
   Genes: (Hsd17b4 and LOC100754813 and Acox1) or (Acox1 and LOC100754813 and Ehhadh) or (Acox1 and Hsd17b4 and LOC100754813) or (LOC100754813 and Acox1 and Ehhadh)

1134. Beta oxidation of long chain fatty acid
   h2o + o2 + coenzyme a + nicotinamide adenine dinucleotide + nervonyl coenzyme a → hydrogen peroxide + proton + acetyl-coa + nicotinamide adenine dinucleotide - reduced + c22:1 fatty acyl-coa  (peroxisome)
   Genes: Acox1 and (Hsd17b4 or Ehhadh) and (Scp2 or LOC100753943 or LOC100754813)

1135. Beta oxidation of long chain fatty acid
   h2o + o2 + coenzyme a + nicotinamide adenine dinucleotide + c22:1 fatty acyl-coa → hydrogen peroxide + proton + acetyl-coa + nicotinamide adenine dinucleotide - reduced + c20:1 fatty acyl-coa  (peroxisome)
   Genes: Acox1 and (Hsd17b4 or Ehhadh) and (Scp2 or LOC100753943 or LOC100754813)

1136. Beta oxidation of long chain fatty acid
   h2o + o2 + coenzyme a + nicotinamide adenine dinucleotide + c20:1 fatty acyl-coa → hydrogen peroxide + proton + acetyl-coa + nicotinamide adenine dinucleotide - reduced + octadecenoyl-coa (n-c18:1coa)  (peroxisome)
   Genes: Acox1 and (Hsd17b4 or Ehhadh) and (Scp2 or LOC100753943 or LOC100754813)

1137. Fatty Acid Beta Oxidation (C24:1->C22:1), Peroxisomal
   h2o + o2 + coenzyme a + nicotinamide adenine dinucleotide + nervonyl coenzyme a → hydrogen peroxide + proton + acetyl-coa + nicotinamide adenine dinucleotide - reduced + Docosenoyl-CoA  (peroxisome)
   Genes: Acox1 and (Hsd17b4 or Ehhadh) and (Scp2 or LOC100753943 or LOC100754813)

1138. acyl-CoA oxidase (n-9,C24:1)
   o2 + nervonyl coenzyme a → hydrogen peroxide + trans,cis-2,15-tetracosadienoyl-coa  (peroxisome)
   Genes: Acox1

1139. 3-hydroxyacyl-CoA dehydratase (n-9,C24:1)
   h2o + trans,cis-2,15-tetracosadienoyl-coa ⇌ (3R,15Z)-3-hydroxytetracosenoyl-CoA(4-)  (peroxisome)
   Genes: Hsd17b4 or Ehhadh

1140. 3-hydroxyacyl-CoA dehydrogenase (n-9,C24:1)
   nicotinamide adenine dinucleotide + (3R,15Z)-3-hydroxytetracosenoyl-CoA(4-) → proton + nicotinamide adenine dinucleotide - reduced + 3-oxo-docosa-7,10,13,16-all-cis-tetraenoyl-coa  (peroxisome)
   Genes: Hsd17b4 or Ehhadh

1141. acetyl-CoA C-acyltransferase (n-9,C24:1)
   coenzyme a + 3-oxo-docosa-7,10,13,16-all-cis-tetraenoyl-coa → acetyl-coa + Docosenoyl-CoA  (peroxisome)
   Genes: LOC100754813 or LOC100753943

1142. Acyl Coenzyme A Oxidase
   o2 + 13z-eicosenoyl coenzyme a → hydrogen peroxide + trans,cis-2,13-eicosadienoyl coenzyme a  (peroxisome)
   Genes: Acox3 or Acox1

1143. Enoyl Coenzyme A Hydratase
   h2o + trans,cis-2,13-eicosadienoyl coenzyme a → 3(s)-hydroxy-13-cis-eicosenoyl coenzyme a  (peroxisome)
   Genes: Ehhadh

1144. 3-Hydroxyacyl Coenzyme A Dehydrogenase
   nicotinamide adenine dinucleotide + 3(s)-hydroxy-13-cis-eicosenoyl coenzyme a → proton + nicotinamide adenine dinucleotide - reduced + (13Z)-3-oxoicosenoyl-CoA(4-)  (peroxisome)
   Genes: Hsd17b4 or Ehhadh

1145. Acetyl Coenzyme A C-Acyltransferase
   coenzyme a + (13Z)-3-oxoicosenoyl-CoA(4-) → acetyl-coa + cis-vaccenoyl CoA  (peroxisome)
   Genes: LOC100754813

1146. Enoyl Coenzyme A Hydratase
   6 h2o + 6 coenzyme a + 6 nicotinamide adenine dinucleotide + 5 flavin adenine dinucleotide oxidized + 9e-tetradecenoyl coenzyme a → 7 acetyl-coa + 6 proton + 6 nicotinamide adenine dinucleotide - reduced + 5 flavin adenine dinucleotide reduced  (mitochondrion)
   Genes: Hsd17b10 or Acadvl or Acadl or Acadm or Echs1 or Hadhb or Acaa2 or Acad9

1147. Enoyl Coenzyme A Hydratase
   8 h2o + 8 coenzyme a + 8 nicotinamide adenine dinucleotide + 7 flavin adenine dinucleotide oxidized + 13z-octadecenoyl coenzyme a → 9 acetyl-coa + 8 proton + 8 nicotinamide adenine dinucleotide - reduced + 7 flavin adenine dinucleotide reduced  (mitochondrion)
   Genes: Hsd17b10 or Acadvl or Acadl or Acadm or Echs1 or Hadhb or Acaa2 or Acad9

1148. Enoyl Coenzyme A Hydratase
   8 h2o + 8 coenzyme a + 8 nicotinamide adenine dinucleotide + 7 flavin adenine dinucleotide oxidized + 9e-octadecenoic acid → 9 acetyl-coa + 8 proton + 8 nicotinamide adenine dinucleotide - reduced + 7 flavin adenine dinucleotide reduced  (mitochondrion)
   Genes: Hsd17b10 or Acadvl or Acadl or Acadm or Echs1 or Hadhb or Acaa2 or Acad9

1149. Enoyl Coenzyme A Hydratase
   8 h2o + 8 coenzyme a + 8 nicotinamide adenine dinucleotide + 7 flavin adenine dinucleotide oxidized + (7Z)-octadecenoyl-CoA → 9 acetyl-coa + 8 proton + 8 nicotinamide adenine dinucleotide - reduced + 7 flavin adenine dinucleotide reduced  (mitochondrion)
   Genes: Hsd17b10 or Acadvl or Acadl or Acadm or Echs1 or Hadhb or Acaa2 or Acad9

1150. Enoyl Coenzyme A Hydratase
   9 h2o + 9 coenzyme a + 9 nicotinamide adenine dinucleotide + 8 flavin adenine dinucleotide oxidized + 9z-eicosenoyl coenzyme a → 10 acetyl-coa + 9 proton + 9 nicotinamide adenine dinucleotide - reduced + 8 flavin adenine dinucleotide reduced  (mitochondrion)
   Genes: Hsd17b10 or Acadvl or Acadl or Acadm or Echs1 or Hadhb or Acaa2 or Acad9

1151. Enoyl Coenzyme A Hydratase
   9 h2o + 9 coenzyme a + 9 nicotinamide adenine dinucleotide + 7 flavin adenine dinucleotide oxidized + 8z,11z-eicosadienoyl coenzyme a → 10 acetyl-coa + 9 proton + 9 nicotinamide adenine dinucleotide - reduced + 7 flavin adenine dinucleotide reduced  (mitochondrion)
   Genes: Hsd17b10 or Acadvl or Acadl or Acadm or Echs1 or Hadhb or Acaa2 or Acad9

1152. Enoyl Coenzyme A Hydratase
   9 h2o + 9 coenzyme a + 9 nicotinamide adenine dinucleotide + 6 flavin adenine dinucleotide oxidized + 5z,8z,11z-eicosatrienoyl coenzyme a → 10 acetyl-coa + 9 proton + 9 nicotinamide adenine dinucleotide - reduced + 6 flavin adenine dinucleotide reduced  (mitochondrion)
   Genes: Hsd17b10 or Acadvl or Acadl or Acadm or Echs1 or Hadhb or Acaa2 or Acad9

1153. Enoyl Coenzyme A Hydratase
   10 h2o + 10 coenzyme a + 10 nicotinamide adenine dinucleotide + 9 flavin adenine dinucleotide oxidized + 11z-docosenoyl coenzyme a → 11 acetyl-coa + 10 proton + 10 nicotinamide adenine dinucleotide - reduced + 9 flavin adenine dinucleotide reduced  (mitochondrion)
   Genes: Hsd17b10 or Acadvl or Acadl or Acadm or Echs1 or Hadhb or Acaa2 or Acad9

1154. Enoyl Coenzyme A Hydratase
   10 h2o + 10 coenzyme a + 10 nicotinamide adenine dinucleotide + 7 flavin adenine dinucleotide oxidized + 10z,13z,16z-docosatrienoyl coenzyme a → 11 acetyl-coa + 10 proton + 10 nicotinamide adenine dinucleotide - reduced + 7 flavin adenine dinucleotide reduced  (mitochondrion)
   Genes: Hsd17b10 or Acadvl or Acadl or Acadm or Echs1 or Hadhb or Acaa2 or Acad9

1155. Enoyl Coenzyme A Hydratase
   9 h2o + 9 coenzyme a + 9 nicotinamide adenine dinucleotide + 6 flavin adenine dinucleotide oxidized + 11z,14z,17z-eicosatrienoyl coenzyme a → 10 acetyl-coa + 9 proton + 9 nicotinamide adenine dinucleotide - reduced + 6 flavin adenine dinucleotide reduced  (mitochondrion)
   Genes: Hsd17b10 or Acadvl or Acadl or Acadm or Echs1 or Hadhb or Acaa2 or Acad9

1156. Enoyl Coenzyme A Hydratase
   10 h2o + 10 coenzyme a + 10 nicotinamide adenine dinucleotide + 7 flavin adenine dinucleotide oxidized + 13z,16z,19z-docosatrienoyl coenzyme a → 11 acetyl-coa + 10 proton + 10 nicotinamide adenine dinucleotide - reduced + 7 flavin adenine dinucleotide reduced  (mitochondrion)
   Genes: Hsd17b10 or Acadvl or Acadl or Acadm or Echs1 or Hadhb or Acaa2 or Acad9

1157. Enoyl Coenzyme A Hydratase
   10 h2o + 10 coenzyme a + 10 nicotinamide adenine dinucleotide + 6 flavin adenine dinucleotide oxidized + 10z,13z,16z,19z-docosatetraenoyl coenzyme a → 11 acetyl-coa + 10 proton + 10 nicotinamide adenine dinucleotide - reduced + 6 flavin adenine dinucleotide reduced  (mitochondrion)
   Genes: Hsd17b10 or Acadvl or Acadl or Acadm or Echs1 or Hadhb or Acaa2 or Acad9

1158. lipase, extracellular
   h2o + Diacylglycerol → proton + rtotal c + monoacylglycerol 2  (extracellular space)
   Genes: Lipe

1159. Acylglycerol Lipase, extracellular
   h2o + monoacylglycerol 2 → proton + glycerol + r total 2 position  (extracellular space)
   Genes: Lipe

1160. EC:6.2.1.3
   coenzyme a + atp c10h12n5o13p3 + octadecenoate (n-c18:1) → amp c10h12n5o7p + diphosphate + 9-octadecenoyl-coa; cis-9-octadecenoyl-coa  (endoplasmic reticulum)
   Genes: LOC100773414 or Slc27a6 or Slc27a3 or Slc27a4 or Acsl1 or Slc27a2 or Acsl3

1161. fatty-acyl-CoA elongase (n-C20:1CoA)
   proton + 9-octadecenoyl-coa; cis-9-octadecenoyl-coa + malonyl-coa → co2 + coenzyme a + (11Z)-3-oxoicosa-11-enoyl-CoA  (endoplasmic reticulum)
   Genes: Elovl5 or LOC100763438

1162. Hydroxysteroid 17-Beta Dehydrogenase 2 (n-C20:1CoA)
   proton + nicotinamide adenine dinucleotide phosphate - reduced + (11Z)-3-oxoicosa-11-enoyl-CoA ⇌ nicotinamide adenine dinucleotide phosphate + 3(s)-hydroxy-11-cis-eicosenoyl-coa  (endoplasmic reticulum)

1163. Hydroxy-Acyl-CoA Dehydrogenase (n-C20:1CoA)
   3(s)-hydroxy-11-cis-eicosenoyl-coa ⇌ h2o + trans,cis-2,11-eicosadienoyl-coa  (endoplasmic reticulum)
   Genes: Ehhadh

1164. Trans-2,3-Enoyl-CoA Reductase (n-C20:1CoA)
   proton + nicotinamide adenine dinucleotide phosphate - reduced + trans,cis-2,11-eicosadienoyl-coa ⇌ nicotinamide adenine dinucleotide phosphate + cis-13-eicosenoyl-coa  (endoplasmic reticulum)
   Genes: Tecr or Tecrl

1165. fatty-acyl-CoA elongase (n-C22:1CoA)
   proton + malonyl-coa + cis-13-eicosenoyl-coa → co2 + coenzyme a + 3-oxo-13cis-docosenoyl-coa  (endoplasmic reticulum)
   Genes: Elovl1 or Elovl7 or Elovl5 or Elovl4 or Elovl3 or Elovl2 or LOC100763438

1166. transport into the mitochondria from cytosol (carnitine)
   propionyl-carnitine [cytosol] → propionyl-carnitine [mitochondrion]
   Genes: Slc25a20

1167. carnitine O-aceyltransferase, mitochondrial
   coenzyme a + propionyl-carnitine → propanoyl-coa + l-carnitine  (mitochondrion)
   Genes: Crat

1168. RE0578
   h2o + docosanoyl coenzyme a ⇌ coenzyme a + proton + behenate, docosanoate  (mitochondrion)
   Genes: LOC100772859 or Acot7

1169. Alpha-Methylacyl Coenzyme A Racemase
   25(s)-trihydroxycoprostanoyl coenzyme a ⇌ (25r)-3alpha,7alpha,12alpha-trihydroxy-5beta-cholestan-26-oyl coenzyme a  (mitochondrion)
   Genes: LOC100758278

1170. Alpha-Methylacyl Coenzyme A Racemase
   25(s)-trihydroxycoprostanoyl coenzyme a ⇌ 3alpha,7alpha,12alpha-trihydroxy-5beta-cholestanoyl-coa  (peroxisome)
   Genes: LOC100758278

1171. Enoyl Coenzyme A Hydratase
   h2o + trans-2-cis-8-tetradecadienoyl coenzyme a ⇌ (3s)-3-hydroxy-cis-8-tetradecenoyl coenzyme a  (mitochondrion)
   Genes: Echs1 or Hadha or Ehhadh

1172. 3-Hydroxyacyl Coenzyme A Dehydrogenase
   nicotinamide adenine dinucleotide + (3s)-3-hydroxy-cis-8-tetradecenoyl coenzyme a ⇌ proton + nicotinamide adenine dinucleotide - reduced + 3-oxo-cis-8-tetradecenoyl coenzyme a  (mitochondrion)
   Genes: Hadha or Ehhadh or Hadh or Hsd17b10 or Hadhb

1173. Long-Chain-Fatty-Acid- Coenzyme A Ligase
   coenzyme a + atp c10h12n5o13p3 + alpha-linolenic acid, c18:3, n-3 ⇌ amp c10h12n5o7p + diphosphate + (9Z,12Z,15Z-Octadecatrienoyl) coenzyme A  (endoplasmic reticulum)
   Genes: Slc27a2 or Acsl3

1174. Acyl Coenzyme A Oxidase
   o2 + tetracosahexaenoyl coenzyme a → hydrogen peroxide + trans-2-all-cis-6,9,12,15,18,21-tetracosaheptaenoyl coenzyme a  (peroxisome)
   Genes: Acox3 or Acox1

1175. Acyl Coenzyme A Oxidase
   o2 + tetracosapentaenoyl coenzyme a, n-6 → hydrogen peroxide + trans-2-all-cis-6,9,12,15,18-tetracosahexaenoyl coenzyme a  (peroxisome)
   Genes: Acox3 or Acox1

1176. RE3174R
   proton + 10z,13z,16z,19z-docosatetraenoyl coenzyme a + malonyl-coa → co2 + coenzyme a + 3-oxo-tetracosa-12,15,18,21-all-cis-tetraenoyl-coa  (endoplasmic reticulum)
   Genes: Elovl1 or Elovl2 or Elovl3 or Elovl4 or Elovl5 or LOC100763438 or Elovl7

1177. Acyl Coenzyme A Oxidase
   o2 + 25(s)-trihydroxycoprostanoyl coenzyme a → hydrogen peroxide + 3alpha,7alpha,12alpha-trihydroxy-5beta-cholest-24-enoyl coenzyme a  (mitochondrion)
   Genes: Acox1

1178. Acyl Coenzyme A Oxidase
   o2 + 25(s)-trihydroxycoprostanoyl coenzyme a → hydrogen peroxide + 3alpha,7alpha,12alpha-trihydroxy-5beta-cholest-24-enoyl-coa  (peroxisome)
   Genes: Acox3 or Acox1

1179. Palmitate:CoA ligase (AMP-forming) Fatty acid metabolism EC:6.2.1.3
   coenzyme a + atp c10h12n5o13p3 + hexadecanoate (n-c16:0) → amp c10h12n5o7p + diphosphate + palmitoyl-coa (n-c16:0coa)  (endoplasmic reticulum)
   Genes: Acsl4 or Acsl3 or Acsbg2 or Slc27a2 or Acsl1 or Acsl6 or Acsl5

1180. fatty-acyl-CoA elongase (n-C18:0CoA), EC 2.3.1.199
   proton + palmitoyl-coa (n-c16:0coa) + malonyl-coa → co2 + coenzyme a + 3-oxooctadecanoyl-coa(4-)  (endoplasmic reticulum)
   Genes: Elovl1 or Elovl7 or Elovl3 or Elovl4

1181. Hydroxysteroid 17-Beta Dehydrogenase 2 (n-C18:0CoA), EC 1.1.1.211, 1.1.1.330
   proton + nicotinamide adenine dinucleotide phosphate - reduced + 3-oxooctadecanoyl-coa(4-) ⇌ nicotinamide adenine dinucleotide phosphate + 3-hydroxyoctadecanoyl-coa(4-)  (endoplasmic reticulum)
   Genes: Hsd17b2 or Hsd17b12

1182. Hydroxy-Acyl-CoA Dehydrogenase (n-C18:0CoA)
   3-hydroxyoctadecanoyl-coa(4-) ⇌ h2o + trans-octadec-2-enoyl-coa  (endoplasmic reticulum)
   Genes: Hacd2 or Hacd1

1183. Octanoyl-CoA:L-carnitine O-octanoyltransferase EC:2.3.1.137
   coenzyme a + octanoyl carnitine → l-carnitine + octanoyl-coa (n-c8:0coa)  (mitochondrion)
   Genes: Crat or Cpt2

1184. 3-hydroxyacyl-CoA dehydrogenase (n-C10:0)
   nicotinamide adenine dinucleotide + (s)-3-hydroxydecanoyl-coa → proton + nicotinamide adenine dinucleotide - reduced + 3-oxodecanoyl-coa  (mitochondrion)
   Genes: Hadha or Ehhadh or Hadh or Hsd17b10 or Hadhb

1185. acetyl-CoA C-acyltransferase (n-C10:0)
   coenzyme a + 3-oxodecanoyl-coa → acetyl-coa + octanoyl-coa (n-c8:0coa)  (mitochondrion)
   Genes: Acaa2 or Hadhb or Scp2

1186. EC:6.2.1.3
   coenzyme a + atp c10h12n5o13p3 + hexadecenoate (n-c16:1) → amp c10h12n5o7p + diphosphate + trans-hexadec-2-enoyl-coa  (endoplasmic reticulum)
   Genes: Acsl4 or Acsl3 or Acsbg2 or Slc27a2 or Acsl1 or Acsl6 or Acsl5

1187. Long-Chain-Fatty-Acid---Coa Ligase
   8 proton + coenzyme a + stearidonic acid c18:4, n-3 + atp c10h12n5o13p3 → amp c10h12n5o7p + diphosphate + stearoyl-coa (n-c18:0coa)  (endoplasmic reticulum)
   Genes: Slc27a1 or Slc27a4 or Acsl4 or Acsl3 or Acsbg2 or Slc27a2 or Acsl1 or Acsl6 or Acsl5 or Acsbg1 or Slc27a3

1188. EC:6.2.1.3
   coenzyme a + atp c10h12n5o13p3 + octadecenoate (n-c18:1) → amp c10h12n5o7p + diphosphate + octadecenoyl-coa (n-c18:1coa)  (endoplasmic reticulum)
   Genes: Acsl4 or Acsl3 or Acsbg2 or Slc27a2 or Acsl1 or Acsl6 or Acsl5

1189. RE3224
   proton + octadecenoyl-coa (n-c18:1coa) + malonyl-coa → co2 + coenzyme a + (11Z)-3-oxoicosa-11-enoyl-CoA  (endoplasmic reticulum)
   Genes: LOC100763438 or Elovl5

1190. EC:6.2.1.3
   coenzyme a + atp c10h12n5o13p3 + Linoleic Acid → amp c10h12n5o7p + diphosphate + linoleic coenzyme a  (endoplasmic reticulum)
   Genes: Acsl4 or Acsl3 or Acsbg2 or Slc27a2 or Acsl1 or Acsl6 or Acsl5

1191. linoleoyl-CoA:L-carnitine O-linoleoyltransferase
   l-carnitine + linoleic coenzyme a ⇌ coenzyme a + linoleyl carnitine  (endoplasmic reticulum)
   Genes: Cpt1a and Cpt2

1192. EC:6.2.1.3
   coenzyme a + atp c10h12n5o13p3 + alpha-linolenic acid, c18:3, n-3 → amp c10h12n5o7p + diphosphate + gamma-linolenoyl-coa  (endoplasmic reticulum)
   Genes: Acsl4 or Acsl3 or Acsbg2 or Slc27a2 or Acsl1 or Acsl6 or Acsl5

1193. fatty-acyl-CoA elongase (n-C20:31CoA)
   proton + gamma-linolenoyl-coa + malonyl-coa → co2 + coenzyme a + 3-oxo-dihomo-gama-linolenoyl-coa  (endoplasmic reticulum)
   Genes: Elovl7 or Elovl5

1194. Hydroxysteroid 17-Beta Dehydrogenase 2 (n-C20:31CoA)
   proton + nicotinamide adenine dinucleotide phosphate - reduced + 3-oxo-dihomo-gama-linolenoyl-coa ⇌ nicotinamide adenine dinucleotide phosphate + 3(s)-hydroxy-dihomo-gama-linolenoyl coenzyme a  (endoplasmic reticulum)
   Genes: Hsd17b12

1195. Hydroxy-Acyl-CoA Dehydrogenase (n-C20:31CoA)
   3(s)-hydroxy-dihomo-gama-linolenoyl coenzyme a ⇌ h2o + (2E,8Z,11Z,14Z)-icosatetraenoyl-CoA(4-)  (endoplasmic reticulum)
   Genes: Hacd3 or Hacd2 or Hacd1 or Hacd4

1196. EC:6.2.1.3
   coenzyme a + atp c10h12n5o13p3 + gamma-linolenic acid → amp c10h12n5o7p + diphosphate + gamma-linolenoyl-coa  (endoplasmic reticulum)
   Genes: Acsl4 or Acsl3 or Acsbg2 or Slc27a2 or Acsl1 or Acsl6 or Acsl5

1197. EC:6.2.1.3, EC 6.2.1.15
   coenzyme a + atp c10h12n5o13p3 + arachidonic acid → amp c10h12n5o7p + diphosphate + c20:4-coa  (endoplasmic reticulum)
   Genes: Acsl4 or Acsl3 or Acsbg2 or Slc27a2 or Acsl1 or Acsl6 or Acsl5

1198. EC:6.2.1.3
   coenzyme a + atp c10h12n5o13p3 + hexadecenoate (n-c16:1) → amp c10h12n5o7p + diphosphate + hexadec-2-enoyl-CoA  (endoplasmic reticulum)
   Genes: Acsl4 or Acsl3 or Acsbg2 or Slc27a2 or Acsl1 or Acsl6 or Acsl5

1199. fatty-acyl-CoA elongase (n-C18:1CoA)
   proton + hexadec-2-enoyl-CoA + malonyl-coa → co2 + coenzyme a + 3-oxo-(9Z)-octadecenoyl-CoA  (endoplasmic reticulum)
   Genes: LOC100763438 or Elovl5

1200. Hydroxysteroid 17-Beta Dehydrogenase 2 (n-C18:1CoA)
   proton + nicotinamide adenine dinucleotide phosphate - reduced + 3-oxo-(9Z)-octadecenoyl-CoA ⇌ nicotinamide adenine dinucleotide phosphate + (S)-3-hyroxy-(9Z)-octadecenoyl-CoA  (endoplasmic reticulum)

1201. Hydroxy-Acyl-CoA Dehydrogenase (n-C18:1CoA)
   (S)-3-hyroxy-(9Z)-octadecenoyl-CoA ⇌ h2o + (2E,9Z)-octadecadienoyl-CoA(4-)  (endoplasmic reticulum)
   Genes: Ehhadh

1202. Malonoyl-CoA:L-carnitine O-malonoyltransferase
   proton + l-carnitine + malonyl-coa ⇌ coenzyme a + Malonylcarnitine  (endoplasmic reticulum)
   Genes: Cpt1a or Cpt2

1203. Malonoyl-CoA:L-carnitine O-malonoyltransferase
   coenzyme a + Malonylcarnitine → proton + l-carnitine + malonyl coa c24h33n7o19p3s  (mitochondrion)
   Genes: Crat or Cpt2

1204. Malonyl-CoA Decarboxylase, mitochondrial, EC 4.1.1.9
   proton + malonyl coa c24h33n7o19p3s → acetyl-coa + co2  (mitochondrion)
   Genes: Mlycd

1205. Malonoyl-CoA:L-carnitine O-malonoyltransferase
   coenzyme a + Malonylcarnitine → proton + l-carnitine + malonyl coa c24h33n7o19p3s  (peroxisome)
   Genes: Crat or Crot

1206. carnitine dimethyl nonanoyl transferase, revsible, peroxisomal
   l-carnitine + 4,8 dimethylnonanoyl-coa ⇌ coenzyme a + 4,8 dimethylnonanoyl carnitine  (peroxisome)
   Genes: Crat or Crot

1207. carnitine O-aceyltransferase, peroxisomal
   l-carnitine + propanoyl-coa ⇌ coenzyme a + propionyl-carnitine  (peroxisome)
   Genes: Crat

1208. linoleoyl-CoA:L-carnitine O-linoleoyltransferase
   l-carnitine + linoleic coenzyme a → coenzyme a + linoleyl carnitine  (peroxisome)
   Genes: Cpt1a and Cpt2

1209. Malonyl-CoA Decarboxylase peroxisomal, EC 4.1.1.9
   proton + malonyl coa c24h33n7o19p3s → acetyl-coa + co2  (peroxisome)
   Genes: Mlycd

1210. acyl-CoA oxidase (n-6,C18:2)
   o2 + linoleic coenzyme a → hydrogen peroxide + trans,cis,cis-2,9,12-octadecatrienoyl coenzyme a  (peroxisome)
   Genes: Acox1

1211. RE1516X
   flavin adenine dinucleotide oxidized + linoleic coenzyme a ⇌ flavin adenine dinucleotide reduced + trans,cis,cis-2,9,12-octadecatrienoyl coenzyme a  (peroxisome)
   Genes: Acox1 or Acox3

1212. acyl-CoA oxidase (n-6,C18:3)
   o2 + gamma-linolenoyl-coa → hydrogen peroxide + (2Z,6Z,9Z,12Z)-octadecatetraenoyl-CoA  (peroxisome)
   Genes: Acox1

1213. acyl-CoA oxidase (n-6,C20:3)
   o2 + dihomo-gamma-linolenyl coenzyme a → hydrogen peroxide + (2E,8Z,11Z,14Z)-icosatetraenoyl-CoA(4-)  (peroxisome)
   Genes: Acox1

1214. 3-hydroxyacyl-CoA dehydratase (n-6,C20:3)
   h2o + (2E,8Z,11Z,14Z)-icosatetraenoyl-CoA(4-) ⇌ 3(s)-hydroxy-dihomo-gama-linolenoyl coenzyme a  (peroxisome)
   Genes: Ehhadh

1215. 3-hydroxyacyl-CoA dehydrogenase (n-6,C20:3)
   nicotinamide adenine dinucleotide + 3(s)-hydroxy-dihomo-gama-linolenoyl coenzyme a → proton + nicotinamide adenine dinucleotide - reduced + 3-oxo-dihomo-gama-linolenoyl-coa  (peroxisome)
   Genes: Hsd17b4 or Ehhadh

1216. acetyl-CoA C-acyltransferase (n-6,C20:3)
   coenzyme a + 3-oxo-dihomo-gama-linolenoyl-coa → acetyl-coa + gamma-linolenoyl-coa  (peroxisome)
   Genes: LOC100754813 or LOC100753943 or Scp2

1217. peroxisomal acyl-CoA thioesterase (C18:31)
   h2o + gamma-linolenoyl-coa → proton + coenzyme a + gamma-linolenate  (peroxisome)
   Genes: Them5 or LOC100773433

1218. fatty-acid--CoA ligase (n-C18:31)
   coenzyme a + atp c10h12n5o13p3 + gamma-linolenate → diphosphate + amp c10h12n5o7p + gamma-linolenoyl-coa  (peroxisome)
   Genes: Acsl1 or Acsl3 or Acsl4 or Acsl5 or Acsl6 or Acsbg1 or Acsbg2 or LOC100773414

1219. Acyl Coenzyme A Oxidase
   o2 + gamma-linolenoyl-coa → hydrogen peroxide + 2e,6z,9z,12z-octadecatetraenoyl coenzyme a  (peroxisome)
   Genes: Acox3 or Acox1

1220. mitochondrial acyl-CoA thioesterase (C18:13)
   h2o + linoleic coenzyme a → coenzyme a + proton + Linoleic Acid  (mitochondrion)
   Genes: Acot7 or Acot11 or Acot13 or Them4 or Them5

1221. Long-Chain-Fatty-Acid- Coenzyme A Ligase
   coenzyme a + atp c10h12n5o13p3 + Linoleic Acid ⇌ amp c10h12n5o7p + diphosphate + linoleic coenzyme a  (mitochondrion)
   Genes: Acsl4 or Acsl3 or Acsl1 or Acsl5 or Acsl6

1222. peroxisomal acyl-CoA thioesterase (C18:13)
   h2o + linoleic coenzyme a → proton + coenzyme a + Linoleic Acid  (peroxisome)
   Genes: Them5 or LOC100773433

1223. fatty-acid--CoA ligase (n-C18:21)
   coenzyme a + atp c10h12n5o13p3 + Linoleic Acid → diphosphate + amp c10h12n5o7p + linoleic coenzyme a  (peroxisome)
   Genes: Acsl1 or Acsl3 or Acsl4 or Acsl5 or Acsl6 or Acsbg1 or Acsbg2 or LOC100773414

1224. peroxisomal acyl-CoA thioesterase (C18:32)
   h2o + (9Z,12Z,15Z-Octadecatrienoyl) coenzyme A → proton + coenzyme a + alpha-linolenate  (peroxisome)
   Genes: Them5 or LOC100773433

1225. fatty-acid--CoA ligase (n-C18:32)
   coenzyme a + atp c10h12n5o13p3 + alpha-linolenate → diphosphate + amp c10h12n5o7p + (9Z,12Z,15Z-Octadecatrienoyl) coenzyme A  (peroxisome)
   Genes: Acsl1 or Acsl3 or Acsl4 or Acsl5 or Acsl6 or Acsbg1 or Acsbg2 or LOC100773414

1226. peroxisomal acyl-CoA thioesterase (C20:31)
   h2o + dihomo-gamma-linolenyl coenzyme a → proton + coenzyme a + dihomo-gamma-linolenic acid (n-6)  (peroxisome)
   Genes: Them5 or LOC100773433

1227. fatty-acid--CoA ligase (n-C20:3)
   coenzyme a + atp c10h12n5o13p3 + dihomo-gamma-linolenic acid (n-6) → diphosphate + amp c10h12n5o7p + dihomo-gamma-linolenyl coenzyme a  (peroxisome)
   Genes: Acsl1 or Acsl3 or Acsl4 or Acsl5 or Acsl6 or Acsbg2 or LOC100773414

1228. alpha-Methylacyl-CoA racemase (pristanoyl-CoA)
   pristanoyl-coa; 2,6,10,14-tetramethylpentadecanoyl-coa ⇌ (2s)-pristanoyl coenzyme a  (peroxisome)
   Genes: LOC100758278

1229. Alpha-Methylacyl Coenzyme A Racemase
   (2s)-pristanoyl coenzyme a ⇌ (2r)-pristanoyl coenzyme a  (peroxisome)
   Genes: LOC100758278

1230. Alpha-Methylacyl Coenzyme A Racemase
   (2r)-pristanoyl coenzyme a ⇌ pristanoyl-coa; 2,6,10,14-tetramethylpentadecanoyl-coa  (peroxisome)
   Genes: LOC100758278

1231. electron transfer flavoprotein
   flavin adenine dinucleotide reduced + electron transfer flavoprotein oxidized → flavin adenine dinucleotide oxidized + electron transfer flavoprotein reduced  (mitochondrion)
   Genes: Etfa and Etfb

1232. Electron transfer flavoprotein-ubiquinone oxidoreductase
   ubiquinone-10 + electron transfer flavoprotein reduced → ubiquinol-10 + electron transfer flavoprotein oxidized  (mitochondrion)
   Genes: Etfdh

1233. fatty-acid--CoA ligase (hexadecenoate)
   atp c10h12n5o13p3 + coenzyme a + hexadecenoate (n-c16:1) ⇌ amp c10h12n5o7p + diphosphate + hexadec-2-enoyl-CoA  (cytosol)
   Genes: Acsl1 or Acsl3 or Acsbg1 or Acsl4 or Acsl6 or LOC100772169 or Acsbg2 or Acsl5 or LOC100773414 or Slc27a3

1234. acyl-CoA thioesterase (C16:1)
   h2o + hexadec-2-enoyl-CoA → proton + coenzyme a + hexadecenoate (n-c16:1)  (cytosol)
   Genes: Acot7 or Acot11 or Acot13 or LOC100773433

1235. EC:6.2.1.3
   atp c10h12n5o13p3 + coenzyme a + hexadecenoate (n-c16:1) → amp c10h12n5o7p + diphosphate + trans-hexadec-2-enoyl-coa  (cytosol)
   Genes: Acsl4 or Acsl3 or Acsbg2 or Slc27a2 or Acsl1 or Acsl6 or Acsl5

1236. fatty-acid--CoA ligase, EC 6.2.1.3
   atp c10h12n5o13p3 + coenzyme a + Linoleic Acid → amp c10h12n5o7p + diphosphate + linoleic coenzyme a  (cytosol)
   Genes: Acsl1 or Acsl3 or Acsbg1 or Acsl4 or Acsl6 or LOC100772169 or Acsbg2 or Acsl5 or LOC100773414 or Slc27a3

1237. acyl-CoA thioesterase (C18:13)
   h2o + linoleic coenzyme a → proton + coenzyme a + Linoleic Acid  (cytosol)
   Genes: Acot7 or Acot11 or Acot13 or LOC100773433

1238. fatty-acid--CoA ligase
   atp c10h12n5o13p3 + coenzyme a + gamma-linolenic acid → amp c10h12n5o7p + diphosphate + gamma-linolenoyl-coa  (cytosol)
   Genes: Acsl1 or Acsl3 or Acsbg1 or Acsl4 or Acsl6 or LOC100772169 or Acsbg2 or Acsl5 or LOC100773414 or Slc27a3

1239. acyl-CoA thioesterase (C18:31)
   h2o + gamma-linolenoyl-coa → proton + coenzyme a + gamma-linolenic acid  (cytosol)
   Genes: Acot7 or Acot11 or Acot13 or LOC100773433

1240. fatty-acid--CoA ligase
   atp c10h12n5o13p3 + coenzyme a + dihomo-gamma-linolenic acid (n-6) → amp c10h12n5o7p + diphosphate + dihomo-gamma-linolenyl coenzyme a  (cytosol)
   Genes: Acsl1 or Acsl3 or Acsl4 or Acsl5 or Acsl6 or Acsbg2 or LOC100773414

1241. acyl-CoA thioesterase (C20:31)
   h2o + dihomo-gamma-linolenyl coenzyme a → proton + coenzyme a + dihomo-gamma-linolenic acid (n-6)  (cytosol)
   Genes: Acot7 or Acot11 or Acot13 or LOC100773433

1242. HMR 2380
   proton + o2 + nicotinamide adenine dinucleotide phosphate - reduced + dihomo-gamma-linolenyl coenzyme a → 2 h2o + nicotinamide adenine dinucleotide phosphate + c20:4-coa  (cytosol)
   Genes: Fads2 or Fads1 or Fads3

1243. acyl-CoA thioesterase (C20:4)
   h2o + c20:4-coa → proton + coenzyme a + arachidonic acid  (cytosol)
   Genes: Acot7 or Acot11 or Acot13 or LOC100773433

1244. fatty-acid--CoA ligase, EC 6.2.1.15
   atp c10h12n5o13p3 + coenzyme a + arachidonic acid → amp c10h12n5o7p + diphosphate + c20:4-coa  (cytosol)
   Genes: Acsl1 or Acsl5 or Acsl6

1245. fatty-acid--CoA ligase
   atp c10h12n5o13p3 + coenzyme a + eicosatetranoic acid → amp c10h12n5o7p + diphosphate + eicosatetranoyl coenzyme a  (cytosol)
   Genes: Acsl1 or Acsl3 or Acsl4 or Acsl5 or Acsl6 or Acsbg1 or Slc27a6

1246. Palmitoyl Coenzyme A Hydrolase
   h2o + eicosatetranoyl coenzyme a → proton + coenzyme a + eicosatetranoic acid  (cytosol)
   Genes: LOC100753222 or LOC100753824 or Acot7 or Baat or LOC100756541 or Them5 or Them4 or LOC100772859 or LOC100773433 or LOC118238884

1247. HMR 2484
   proton + o2 + nicotinamide adenine dinucleotide phosphate - reduced + eicosatetranoyl coenzyme a → 2 h2o + nicotinamide adenine dinucleotide phosphate + timnodonyl coenzyme a  (cytosol)
   Genes: Fads2 or Fads1 or Fads3

1248. Palmitoyl Coenzyme A Hydrolase
   h2o + timnodonyl coenzyme a → proton + coenzyme a + 5,8,11,14,17-eicosapentenoic acid  (cytosol)
   Genes: LOC100753222 or LOC100753824 or Acot7 or Baat or LOC100756541 or Them5 or Them4 or LOC100772859 or LOC100773433 or LOC118238884

1249. fatty-acid--CoA ligase
   atp c10h12n5o13p3 + coenzyme a + 5,8,11,14,17-eicosapentenoic acid → amp c10h12n5o7p + diphosphate + timnodonyl coenzyme a  (cytosol)
   Genes: Acsl1 or Acsl3 or Acsl4 or Acsl5 or Acsl6 or Acsbg1 or Slc27a6

1250. Prostaglandin-Endoperoxide Synthase
   proton + 2 o2 + nicotinamide adenine dinucleotide phosphate - reduced + 5,8,11,14,17-eicosapentenoic acid → h2o + nicotinamide adenine dinucleotide phosphate + pgh3  (cytosol)
   Genes: Ptgs2 or Ptgs1 or Tbcb

1251. fatty-acid--CoA ligase
   atp c10h12n5o13p3 + coenzyme a + docosa-4,7,10,13,16-pentaenoic acid (n-6) → amp c10h12n5o7p + diphosphate + docosa-4,7,10,13,16-pentaenoyl coenzyme a  (cytosol)
   Genes: Acsl1 or Acsl3 or Slc27a2 or Slc27a2 or Acsl4 or Acsl6 or LOC100772169 or Acsbg2 or Acsl5 or LOC100773414

1252. Palmitoyl Coenzyme A Hydrolase
   h2o + docosa-4,7,10,13,16-pentaenoyl coenzyme a → proton + coenzyme a + docosa-4,7,10,13,16-pentaenoic acid (n-6)  (cytosol)
   Genes: LOC100753222 or LOC100753824 or Acot7 or Baat or LOC100756541 or Them5 or Them4 or LOC100772859 or LOC100773433 or LOC118238884

1253. fatty-acid--CoA ligase
   atp c10h12n5o13p3 + coenzyme a + clupanodonic acid → amp c10h12n5o7p + diphosphate + clupanodonyl coa  (cytosol)
   Genes: Acsl1 or Acsl3 or Slc27a2 or Slc27a2 or Acsl4 or Acsl6 or LOC100772169 or Acsbg2 or Acsl5 or LOC100773414

1254. Palmitoyl Coenzyme A Hydrolase
   h2o + clupanodonyl coa → proton + coenzyme a + clupanodonic acid  (cytosol)
   Genes: LOC100753222 or LOC100753824 or Acot7 or Baat or LOC100756541 or Them5 or Them4 or LOC100772859 or LOC100773433 or LOC118238884

1255. fatty-acid--CoA ligase
   atp c10h12n5o13p3 + coenzyme a + cervonic acid, c22:6 n-3 → amp c10h12n5o7p + diphosphate + cervonyl coenzyme a  (cytosol)
   Genes: Acsl3 or Acsl1

1256. acyl-coenzyme A thioesterase (n-C22:6CoA)
   h2o + cervonyl coenzyme a → proton + coenzyme a + cervonic acid, c22:6 n-3  (cytosol)
   Genes: Acot7 or Acot11 or Acot13 or LOC100773433

1257. fatty-acid--CoA ligase
   atp c10h12n5o13p3 + coenzyme a + lignoceric acid → amp c10h12n5o7p + diphosphate + Lignoceroyl coenzyme A  (cytosol)
   Genes: Acsf3 or Slc27a1 or Acsbg2 or LOC100773414 or Slc27a2 or Slc27a3 or Slc27a4 or Slc27a5 or Slc27a6

1258. acyl-CoA thioesterase (C24:0)
   h2o + Lignoceroyl coenzyme A → proton + coenzyme a + lignoceric acid  (cytosol)
   Genes: Acot7 or Acot11 or Acot13 or LOC100773433 or Acot6

1259. fatty-acid--CoA ligase
   atp c10h12n5o13p3 + coenzyme a + nervonic acid → amp c10h12n5o7p + diphosphate + nervonyl coenzyme a  (cytosol)
   Genes: Slc27a1 or Slc27a2 or Slc27a3 or Slc27a4 or Slc27a5 or Slc27a6

1260. acyl-coenzyme A thioesterase (n-C24:1CoA)
   h2o + nervonyl coenzyme a → proton + coenzyme a + nervonic acid  (cytosol)
   Genes: Acot7 or Acot11 or Acot13 or LOC100773433

1261. fatty-acid--CoA ligase
   atp c10h12n5o13p3 + coenzyme a + tetracosatetraenoic acid n-6 → amp c10h12n5o7p + diphosphate + tetracosatetraenoyl coenzyme a  (cytosol)
   Genes: Slc27a1 or Slc27a2 or Slc27a3 or Slc27a4 or Slc27a5 or Slc27a6

1262. Palmitoyl Coenzyme A Hydrolase
   h2o + tetracosatetraenoyl coenzyme a → proton + coenzyme a + tetracosatetraenoic acid n-6  (cytosol)
   Genes: LOC100753222 or LOC100753824 or Acot7 or Baat or LOC100756541 or Them5 or Them4 or LOC100772859 or LOC100773433 or LOC118238884

1263. fatty-acid--CoA ligase
   atp c10h12n5o13p3 + coenzyme a + tetracosapentaenoic acid, n-6 → amp c10h12n5o7p + diphosphate + tetracosapentaenoyl coenzyme a, n-6  (cytosol)
   Genes: Slc27a1 or Slc27a2 or Slc27a3 or Slc27a4 or Slc27a5 or Slc27a6

1264. Palmitoyl Coenzyme A Hydrolase
   h2o + tetracosapentaenoyl coenzyme a, n-6 → proton + coenzyme a + tetracosapentaenoic acid, n-6  (cytosol)
   Genes: LOC100753222 or LOC100753824 or Acot7 or Baat or LOC100756541 or Them5 or Them4 or LOC100772859 or LOC100773433 or LOC118238884

1265. fatty-acid--CoA ligase
   atp c10h12n5o13p3 + coenzyme a + tetracosapentaenoic acid, n-3 → amp c10h12n5o7p + diphosphate + tetracosapentaenoyl coenzyme a, n-3  (cytosol)
   Genes: Slc27a1 or Slc27a2 or Slc27a3 or Slc27a4 or Slc27a5 or Slc27a6

1266. Palmitoyl Coenzyme A Hydrolase
   h2o + tetracosapentaenoyl coenzyme a, n-3 → proton + coenzyme a + tetracosapentaenoic acid, n-3  (cytosol)
   Genes: LOC100753222 or LOC100753824 or Acot7 or Baat or LOC100756541 or Them5 or Them4 or LOC100772859 or LOC100773433 or LOC118238884

1267. fatty-acid--CoA ligase
   atp c10h12n5o13p3 + coenzyme a + tetracosahexaenoic acid, n-3 → amp c10h12n5o7p + diphosphate + tetracosahexaenoyl coenzyme a  (cytosol)
   Genes: Slc27a1 or Slc27a2 or Slc27a3 or Slc27a4 or Slc27a5 or Slc27a6

1268. Palmitoyl Coenzyme A Hydrolase
   h2o + tetracosahexaenoyl coenzyme a → proton + coenzyme a + tetracosahexaenoic acid, n-3  (cytosol)
   Genes: LOC100753222 or LOC100753824 or Acot7 or Baat or LOC100756541 or Them5 or Them4 or LOC100772859 or LOC100773433 or LOC118238884

1269. Long-Chain-Fatty-Acid Coenzyme A Ligase
   atp c10h12n5o13p3 + coenzyme a + 10z-heptadecenoic acid ⇌ amp c10h12n5o7p + diphosphate + 10z-heptadecenoyl coenzyme a  (cytosol)
   Genes: Acsl4 or Acsbg1 or Acsl3 or Acsbg2 or Slc27a2 or Acsl1 or Acsl6 or Acsl5

1270. Palmitoyl Coenzyme A Hydrolase
   h2o + 10z-heptadecenoyl coenzyme a → proton + coenzyme a + 10z-heptadecenoic acid  (cytosol)
   Genes: LOC100753222 or LOC100753824 or Acot7 or Baat or LOC100756541 or Them5 or Them4 or LOC100772859 or LOC100773433 or LOC118238884

1271. Long-Chain-Fatty-Acid Coenzyme A Ligase
   atp c10h12n5o13p3 + coenzyme a + 9z-heptadecenoic acid ⇌ amp c10h12n5o7p + diphosphate + 9z-heptadecenoyl coenzyme a  (cytosol)
   Genes: Acsl4 or Acsbg1 or Acsl3 or Acsbg2 or Slc27a2 or Acsl1 or Acsl6 or Acsl5

1272. Palmitoyl Coenzyme A Hydrolase
   h2o + 9z-heptadecenoyl coenzyme a → proton + coenzyme a + 9z-heptadecenoic acid  (cytosol)
   Genes: LOC100753222 or LOC100753824 or Acot7 or Baat or LOC100756541 or Them5 or Them4 or LOC100772859 or LOC100773433 or LOC118238884

1273. Long-Chain-Fatty-Acid Coenzyme A Ligase
   atp c10h12n5o13p3 + coenzyme a + tricosanoic acid ⇌ amp c10h12n5o7p + diphosphate + tricosanoyl coenzyme a  (cytosol)
   Genes: Acsl4 or Acsbg1 or Acsl3 or Acsbg2 or Slc27a2 or Acsl1 or Acsl6 or Acsl5

1274. Palmitoyl Coenzyme A Hydrolase
   h2o + tricosanoyl coenzyme a → proton + coenzyme a + tricosanoic acid  (cytosol)
   Genes: LOC100753222 or LOC100753824 or Acot7 or Baat or LOC100756541 or Them5 or Them4 or LOC100772859 or LOC100773433 or LOC118238884

1275. Long-Chain-Fatty-Acid Coenzyme A Ligase
   atp c10h12n5o13p3 + coenzyme a + 11z,14z-eicosadienoic acid ⇌ amp c10h12n5o7p + diphosphate + cis,cis-11,14-eicosadienoyl-coa  (cytosol)
   Genes: Acsl4 or Acsbg1 or Acsl3 or Acsbg2 or Slc27a2 or Acsl1 or Acsl6 or Acsl5

1276. Palmitoyl Coenzyme A Hydrolase
   h2o + cis,cis-11,14-eicosadienoyl-coa → proton + coenzyme a + 11z,14z-eicosadienoic acid  (cytosol)
   Genes: LOC100753222 or LOC100753824 or Acot7 or Baat or LOC100756541 or Them5 or Them4 or LOC100772859 or LOC100773433 or LOC118238884

1277. Long-Chain-Fatty-Acid Coenzyme A Ligase
   atp c10h12n5o13p3 + coenzyme a + 13z,16z-docosadienoic acid ⇌ amp c10h12n5o7p + diphosphate + 13z,16z-docosadienoyl coenzyme a  (cytosol)
   Genes: Acsl4 or Acsbg1 or Acsl3 or Acsbg2 or Slc27a2 or Acsl1 or Acsl6 or Acsl5

1278. Palmitoyl Coenzyme A Hydrolase
   h2o + 13z,16z-docosadienoyl coenzyme a → proton + coenzyme a + 13z,16z-docosadienoic acid  (cytosol)
   Genes: LOC100753222 or LOC100753824 or Acot7 or Baat or LOC100756541 or Them5 or Them4 or LOC100772859 or LOC100773433 or LOC118238884

Subsystem: FATTY ACID METABOLISM